Glycolysis / Gluconeogenesis in Gardnerella vaginalis
Subsystem of 2702.434 (emmamglass/bacterialvaginosis_interactions), a genome-scale metabolic model of Gardnerella vaginalis. It holds 18 reactions and 31 genes.
The model file names no subsystems; reactions are grouped by the subsystem or pathway that their identifiers have in BiGG, VMH, KEGG or MetaCyc, so a group may be only a fragment of its pathway.
The model names genes by KEGG entries, such as ccz:CCALI_02366. These are probably homologs, not this organism's own genes.

- 3-Phosphoglycerate <-> 2-Phospho-D-glycerate in the cytosol. 2-Phospho-D-glycerate 2,3-phosphomutase (EC 5.4.2.1, 5.4.2.11, 5.4.2.12), encoded by ccz:CCALI_02366 or serw:FY030_15480 or bcho:BcFMB_06125 or gvg:HMPREF0421_20538 or bths:CNY62_11350 or mib:UY43_C0001G0586.
- 2-Phospho-D-glycerate <-> H2O + Phosphoenolpyruvate in the cytosol. 14-3-2-protein (EC 4.2.1.11), encoded by gvg:HMPREF0421_20718.
- ADP + Phosphoenolpyruvate + H+ <-> ATP + Pyruvate in the cytosol. ATP:pyruvate 2-O-phosphotransferase (EC 2.7.1.40), encoded by gvg:HMPREF0421_20976.
- L-Lactate + NAD <-> NADH + Pyruvate + H+ in the cytosol. (S)-Lactate:NAD+ oxidoreductase (EC 1.1.1.27), encoded by gvg:HMPREF0421_20527 or gvh:HMPREF9231_0845.
- Pyruvate + TPP + H+ -> CO2 + 2-Hydroxyethyl-ThPP in the cytosol. pyruvate dehydrogenase E1 component alpha subunit (EC 1.2.4.1, 2.2.1.6, 4.1.1.1), encoded by gvh:HMPREF9231_0674.
- Glucose-1-phosphate <-> D-glucose-6-phosphate in the cytosol. Phosphoglucomutase (EC 5.4.2.2, 5.4.2.5), encoded by stur:STURON_00823 or gvh:HMPREF9231_1168.
- D-glucose-6-phosphate <-> beta-D-Glucose 6-phosphate in the cytosol. Glucose-6-Phosphate Isomerase (EC 5.1.3.15, 5.3.1.9), encoded by gvh:HMPREF9231_0314 or vei:Veis_4222.
- ATP + beta-D-Glucose <-> beta-D-Glucose 6-phosphate + ADP + H+ in the cytosol. Glucokinase (EC 2.7.1.1, 2.7.1.2), encoded by tto:Thethe_01622 or gvg:HMPREF0421_20174 or gvg:HMPREF0421_20897 or pmo:Pmob_0855 or art:Arth_0580 or cazo:G3A45_06055.
- beta-D-Glucose 6-phosphate <-> D-fructose-6-phosphate in the cytosol. Glucose-6-Phosphate Isomerase (EC 5.3.1.9), encoded by gvh:HMPREF9231_0314 or vei:Veis_4222.
- ATP + 3-Phosphoglycerate <-> ADP + 1,3-Bisphospho-D-glycerate in the cytosol. 3-PGK (EC 2.7.2.3), encoded by dsd:GD606_04755 or gvg:HMPREF0421_20767.
- Glyceraldehyde3-phosphate + NAD + Phosphate <-> 1,3-Bisphospho-D-glycerate + NADH + H+ in the cytosol. 3-phosphoglyceraldehyde dehydrogenase (EC 1.2.1.12, 1.2.1.59), encoded by gvg:HMPREF0421_21168.
- H2O + Glucose-1-phosphate -> Phosphate + ALPHA-D-GLUCOSE in the cytosol. Alpha-D-Glucose-1-Phosphate Phosphohydrolase (EC 3.1.3.10), encoded by gvh:HMPREF9231_1023.
- ATP + ALPHA-D-GLUCOSE <-> 6-O-phosphonato-alpha-D-glucopyranose + ADP + H+ in the cytosol. ATP:alpha-D-glucose 6-phosphotransferase (EC 2.7.1.1, 2.7.1.2), encoded by tto:Thethe_01622 or gvg:HMPREF0421_20174 or gvg:HMPREF0421_20897 or pmo:Pmob_0855 or art:Arth_0580 or cazo:G3A45_06055.
- 6-O-phosphonato-alpha-D-glucopyranose <-> 6-O-phosphonato-beta-D-fructofuranose in the cytosol. RXN-6182 (EC 5.3.1.9), encoded by gvh:HMPREF9231_0314 or vei:Veis_4222.
- D-Glucose <-> beta-D-Glucose in the cytosol. Aldose 1-epimerase (EC 5.1.3.3), encoded by gvg:HMPREF0421_21170.
- Ethanol + NAD <-> NADH + H+ + Acetaldehyde in the cytosol. ALCOHOL-DEHYDROG-RXN (EC 1.1.1.1, 1.1.1.71), encoded by gvg:HMPREF0421_20841 or gvg:HMPREF0421_21285.
- 1,6-di-O-phosphonato-beta-D-fructofuranose <-> Glycerone-phosphate + Glyceraldehyde3-phosphate in the cytosol. 1,6-Diphosphofructose aldolase (EC 4.1.2.13), encoded by gvh:HMPREF9231_1338.
- Glyceraldehyde3-phosphate <-> Glycerone-phosphate in the cytosol. Triosephosphate Isomerase (EC 5.3.1.1), encoded by gvg:HMPREF0421_20768 or tgy:X802_05030.